One subsystem of Escherichia_6 (cgj-tang/MAMBO_MCMC_run), a genome-scale metabolic model of an organism or community that the file does not name: 3 reactions and 9 genes.
The model file names no subsystems; reactions are grouped by the subsystem or pathway that their identifiers have in BiGG, VMH, KEGG or MetaCyc, so a group may be only a fragment of its pathway.

reaction | equation | compartment | EC | gene rule | PMID
Glycerol:NAD+ oxidoreductase | NAD + Glycerol ⇌ NADH + H+ + Glycerone | cytosol_0 | 1.1.1.6 | (kb|g.3205.peg.800) or (kb|g.3205.peg.3417) | -
Glycerol:NAD+ oxidoreductase | NAD + Glycerol ⇌ NADH + H+ + D-Glyceraldehyde | cytosol_0 | 1.1.1.-, 1.1.1.1, 1.1.1.21 | (kb|g.3205.peg.4934) or (kb|g.3205.peg.2308) or (kb|g.3205.peg.3980) or (kb|g.3205.peg.1873) or (kb|g.3205.peg.1443) or (kb|g.3205.peg.2947) | -
ATP:glycerol 3-phosphotransferase | ATP + Glycerol ⇌ ADP + Glycerol-3-phosphate | cytosol_0 | 2.7.1.30 | kb|g.3205.peg.759 | -

Genes: kb|g.3205.peg.800, kb|g.3205.peg.3417, kb|g.3205.peg.4934, kb|g.3205.peg.2308, kb|g.3205.peg.3980, kb|g.3205.peg.1873, kb|g.3205.peg.1443, kb|g.3205.peg.2947, kb|g.3205.peg.759

Subsystem: Glycerolipid metabolism